Phenylalanine metabolism in Psychroflexus torquis ATCC 700755
Subsystem of KBase model GCF_000153485.2, a genome-scale metabolic model of Psychroflexus torquis ATCC 700755. It holds 6 reactions and 10 genes.
The model file names no subsystems; reactions are grouped by the subsystem or pathway that their identifiers have in BiGG, VMH, KEGG or MetaCyc, so a group may be only a fragment of its pathway.

1. L-Phenylalanine,tetrahydrobiopterin:oxygen oxidoreductase (4-hydroxylating) (rxn01315_c0), EC 1.14.16.1
   O2 + L-Phenylalanine + Tetrahydrobiopterin => H2O + L-Tyrosine + Dihydrobiopterin  (cytosol)
   Genes: P700755_RS05030

2. L-phenylalanine carboxy-lyase (phenylethylamine-forming) (rxn00497_c0), EC 4.1.1.28, 4.1.1.53
   L-Phenylalanine + H+ => CO2 + Phenethylamine  (cytosol)
   Genes: P700755_RS16280 and P700755_RS12050

3. (S)-3-hydroxyacyl-CoA:NAD+ oxidoreductase (rxn04750_c0), EC 1.1.1.157, 1.1.1.35
   NAD + 4 H+ + (3S)-3-Hydroxyadipyl-CoA <=> NADH + 3-Oxoadipyl-CoA  (cytosol)
   Genes: P700755_RS16485 and P700755_RS12250 and P700755_RS03715

4. 4-hydroxy-2-oxopentanoate pyruvate-lyase (acetaldehyde-forming) (rxn00540_c0), EC 4.1.3.39
   Pyruvate + Acetaldehyde <=> 4-Hydroxy-2-oxovalerate  (cytosol)
   Genes: P700755_RS07490

5. L-Phenylalanine:2-oxoglutarate aminotransferase (rxn00493_c0), EC 2.6.1.1, 2.6.1.5, 2.6.1.57
   2-Oxoglutarate + L-Phenylalanine <=> L-Glutamate + Phenylpyruvate  (cytosol)
   Genes: P700755_RS07640 or P700755_RS17645

6. Phenylpyruvate:oxygen oxidoreductase (hydroxylating,decarboxylating) (rxn00999_c0), EC 1.13.11.27
   O2 + Phenylpyruvate => CO2 + 2-Hydroxyphenylacetate  (cytosol)
   Genes: P700755_RS09425